Oxidative phosphorylation in Mycolicibacterium fortuitum
Subsystem of Mycobacterium_fortuitum_subsp_fortuitum_DSM_46621 (opencobra/cobratoolbox), a genome-scale metabolic model of Mycolicibacterium fortuitum. It holds 5 reactions and 13 genes.

- 0.5 O2 [cytosol] + 4 H+ [cytosol] + Ubiquinol-8 [cytosol] => H2O [cytosol] + 4 H+ [extracellular space] + Ubiquinone-8 [cytosol]. Cytochrome Cbb3 oxidase (Ubiquinol), encoded by (1214102.3.peg.1195 or 1214102.3.peg.5495 or 1214102.3.peg.671) and 1214102.3.peg.4385 and (1214102.3.peg.4137 or 1214102.3.peg.4394).
- 0.5 O2 + 2 H+ + 2 Ferrocytochrome C => H2O + 2 Ferricytochrome c in the cytosol. cytochrome-c oxidase (2 protons), encoded by g.25575.CDS.4203 or (g.25575.CDS.5857 or g.25575.CDS.1742 or g.25575.CDS.637) or (g.25575.CDS.4842 or g.25575.CDS.4435).
- 0.5 O2 [cytosol] + 6 H+ [cytosol] + 2 Ferrocytochrome C [cytosol] => H2O [cytosol] + 4 H+ [extracellular space] + 2 Ferricytochrome c [cytosol]. cytochrome-c oxidase (H+/e- = 2) (EC 1.9.3.1), encoded by unknown gene and (g.25575.CDS.4435 or g.25575.CDS.4842) and (g.25575.CDS.637 or g.25575.CDS.5857 or g.25575.CDS.1742) and g.25575.CDS.4203.
- 0.5 O2 [cytosol] + 4 H+ [cytosol] + Menaquinol 8 [cytosol] => H2O [cytosol] + 4 H+ [extracellular space] + Menaquinone 8 [cytosol]. Cytochrome oxidase, proton pump (Menaquinol), encoded by (1214102.3.peg.1195 or 1214102.3.peg.5495 or 1214102.3.peg.671) and 1214102.3.peg.4385 and (1214102.3.peg.4137 or 1214102.3.peg.4394).
- H2O + Diphosphate => H+ + 2 phosphate in the cytosol. inorganic diphosphatase (EC 3.6.1.1), encoded by g.25575.CDS.4376.